Pathway: Microbial metabolism in diverse environments - Isoptericola variabilis (part 2 of 2)
KEGG pathway iva01120
Organism: Isoptericola variabilis (Prokaryotes > Bacteria > Actinomycetota > Isoptericola)
The steps and any description are KEGG's general ones. This genome's genes are matched to them by orthology.

Further reactions
  Pyruvate + Succinate semialdehyde <=> 2,4-Dihydroxyhept-2-enedioate. Succinate semialdehyde + Pyruvate <=> 2,4-Dihydroxyhept-2-enedioate (R01647, EC 4.1.2.52). Catalysed by 4-hydroxy-2-oxoheptanedioate aldolase: Isova_1682.
  Succinate semialdehyde <=> Succinate. Succinate semialdehyde + NAD+ + H2O <=> Succinate + NADH + H+ (R00713, EC 1.2.1.16). Catalysed by succinate-semialdehyde dehydrogenase / glutarate-semialdehyde dehydrogenase: Isova_0723, Isova_1232, Isova_1932.
  Succinate semialdehyde <=> Succinate. Succinate semialdehyde + NADP+ + H2O <=> Succinate + NADPH + H+ (R00714, EC 1.2.1.16, 1.2.1.79). Catalysed by succinate-semialdehyde dehydrogenase / glutarate-semialdehyde dehydrogenase: Isova_0723, Isova_1232, Isova_1932.
  Oxaloacetate <=> Phosphoenolpyruvate. GTP + Oxaloacetate <=> GDP + Phosphoenolpyruvate + CO2 (R00431, EC 4.1.1.32). Catalysed by phosphoenolpyruvate carboxykinase (GTP): Isova_0528.
  Oxaloacetate <=> Phosphoenolpyruvate. ITP + Oxaloacetate <=> IDP + Phosphoenolpyruvate + CO2 (R00726, EC 4.1.1.32). Catalysed by phosphoenolpyruvate carboxykinase (GTP): Isova_0528.
  L-Glutamate <=> L-Glutamine. 2 L-Glutamate + NADP+ <=> L-Glutamine + 2-Oxoglutarate + NADPH + H+ (R00114, EC 1.4.1.13). Catalysed by glutamate synthase (NADPH) large chain: Isova_1464; glutamate synthase (NADPH) small chain: Isova_1465.
  L-Glutamate <=> 2-Oxoglutarate. L-Glutamate + NAD+ + H2O <=> 2-Oxoglutarate + Ammonia + NADH + H+ (R00243, EC 1.4.1.3). Catalysed by glutamate dehydrogenase (NAD(P)+): Isova_2449.
  2-Oxoglutarate <=> Succinyl-CoA. 2-Oxoglutarate + CoA + NAD+ <=> Succinyl-CoA + CO2 + NADH + H+ (R08549, EC 1.2.1.105). Catalysed by dihydrolipoyl dehydrogenase: Isova_2133; multifunctional 2-oxoglutarate metabolism enzyme: Isova_2329.
  L-Glutamate <=> L-Glutamyl-tRNA(Glu). tRNA(Glu) + L-Glutamate + ATP <=> L-Glutamyl-tRNA(Glu) + Diphosphate + AMP (R05578, EC 6.1.1.17). Catalysed by glutamyl-tRNA synthetase: Isova_2143.
  L-Glutamyl-tRNA(Glu) <=> (S)-4-Amino-5-oxopentanoate. L-Glutamyl-tRNA(Glu) + NADPH + H+ <=> (S)-4-Amino-5-oxopentanoate + tRNA(Glu) + NADP+ (R04109, EC 1.2.1.70). Catalysed by glutamyl-tRNA reductase: Isova_2857.
  (S)-4-Amino-5-oxopentanoate <=> 5-Aminolevulinate. 5-Aminolevulinate <=> (S)-4-Amino-5-oxopentanoate (R02272, EC 5.4.3.8). Catalysed by glutamate-1-semialdehyde 2,1-aminomutase: Isova_2863.
  5-Aminolevulinate <=> Porphobilinogen. 2 5-Aminolevulinate <=> Porphobilinogen + 2 H2O (R00036, EC 4.2.1.24). Catalysed by porphobilinogen synthase: Isova_2862.
  Porphobilinogen <=> Hydroxymethylbilane. 4 Porphobilinogen + H2O <=> Hydroxymethylbilane + 4 Ammonia (R00084, EC 2.5.1.61). Catalysed by hydroxymethylbilane synthase: Isova_2860.
  Hydroxymethylbilane <=> Uroporphyrinogen III. Hydroxymethylbilane <=> Uroporphyrinogen III + H2O (R03165, EC 4.2.1.75). Catalysed by uroporphyrinogen-III synthase: Isova_2224, Isova_2861.
  Uroporphyrinogen III <=> Precorrin 2. 2 S-Adenosyl-L-methionine + Uroporphyrinogen III <=> 2 S-Adenosyl-L-homocysteine + Precorrin 2 (R03194, EC 2.1.1.107). Catalysed by uroporphyrin-III C-methyltransferase / precorrin-2 dehydrogenase / sirohydrochlorin ferrochelatase: Isova_0749; uroporphyrin-III C-methyltransferase: Isova_2225.
  Precorrin 2 <=> Sirohydrochlorin. Precorrin 2 + NAD+ <=> Sirohydrochlorin + NADH + H+ (R03947, EC 1.3.1.76). Catalysed by uroporphyrin-III C-methyltransferase / precorrin-2 dehydrogenase / sirohydrochlorin ferrochelatase: Isova_0749.
  Isocitrate <=> Glyoxylate. Isocitrate <=> Succinate + Glyoxylate (R00479, EC 4.1.3.1). Catalysed by isocitrate/methylisocitrate lyase: Isova_0887.
  3-Phospho-D-glycerate <=> 3-Phosphonooxypyruvate. 3-Phospho-D-glycerate + NAD+ <=> 3-Phosphonooxypyruvate + NADH + H+ (R01513, EC 1.1.1.95). Catalysed by D-3-phosphoglycerate dehydrogenase / 2-oxoglutarate reductase: Isova_1267.
  D-Fructose 6-phosphate <=> D-Erythrose 4-phosphate. D-Fructose 6-phosphate + Orthophosphate <=> Acetyl phosphate + D-Erythrose 4-phosphate + H2O (R00761, EC 4.1.2.22). Catalysed by xylulose-5-phosphate/fructose-6-phosphate phosphoketolase: Isova_0730.
  D-Fructose 6-phosphate <=> D-Fructose 1,6-bisphosphate. Diphosphate + D-Fructose 6-phosphate <=> Orthophosphate + D-Fructose 1,6-bisphosphate (R00764, EC 2.7.1.90). Catalysed by diphosphate-dependent phosphofructokinase: Isova_1814.
  D-Ribose 5-phosphate <=> 5-Phospho-alpha-D-ribose 1-diphosphate. ATP + D-Ribose 5-phosphate <=> AMP + 5-Phospho-alpha-D-ribose 1-diphosphate (R01049, EC 2.7.6.1). Catalysed by ribose-phosphate pyrophosphokinase: Isova_2504.
  L-Serine <=> O-Acetyl-L-serine. L-Serine + Acetyl-CoA <=> O-Acetyl-L-serine + CoA (R00586, EC 2.3.1.30). Catalysed by serine O-acetyltransferase: Isova_1081.
  Hydrogen sulfide + O-Acetyl-L-serine <=> Acetate + L-Cysteine. O-Acetyl-L-serine + Hydrogen sulfide <=> L-Cysteine + Acetate (R00897, EC 2.5.1.47). Catalysed by cysteine synthase: Isova_1082.
  L-Serine <=> 5,10-Methylenetetrahydromethanopterin. L-Serine + 5,6,7,8-Tetrahydromethanopterin <=> 5,10-Methylenetetrahydromethanopterin + Glycine + H2O (R09099, EC 2.1.2.1). Catalysed by glycine hydroxymethyltransferase: Isova_0804.
  2-Phospho-D-glycerate <=> 3-Phospho-D-glycerate (R01518, EC 5.4.2.11). Catalysed by 2,3-bisphosphoglycerate-dependent phosphoglycerate mutase: Isova_2638.
  alpha-D-Glucose 6-phosphate <=> beta-D-Fructose 6-phosphate (R02740, EC 5.3.1.9). Catalysed by glucose-6-phosphate isomerase: Isova_2819.
  Maleylpyruvate <=> 3-Fumarylpyruvate (R03868, EC 5.2.1.4). Catalysed by maleylpyruvate isomerase: Isova_2020.
  Phenol <=> Catechol. Phenol + Oxygen + NADPH + H+ <=> Catechol + NADP+ + H2O (R00815, EC 1.14.13.7). Catalysed by phenol 2-monooxygenase (NADPH): Isova_1931.
  2,3-Dihydroxytoluene <=> 2-Hydroxy-6-keto-2,4-heptadienoate. 2,3-Dihydroxytoluene + Oxygen <=> 2-Hydroxy-6-keto-2,4-heptadienoate (R04089, EC 1.13.11.2). Catalysed by catechol 2,3-dioxygenase: Isova_1091.
  3-Cresol <=> 2,3-Dihydroxytoluene. 3-Cresol + Oxygen + NADPH + H+ <=> 2,3-Dihydroxytoluene + NADP+ + H2O (R03566, EC 1.14.13.7). Catalysed by phenol 2-monooxygenase (NADPH): Isova_1931.
  D-Gluconic acid <=> 6-Phospho-D-gluconate. ATP + D-Gluconic acid <=> ADP + 6-Phospho-D-gluconate (R01737, EC 2.7.1.12). Catalysed by gluconokinase: Isova_0726, Isova_2540.
  L-Aspartate 4-semialdehyde <=> (2S,4S)-4-Hydroxy-2,3,4,5-tetrahydrodipicolinate. L-Aspartate 4-semialdehyde + Pyruvate <=> (2S,4S)-4-Hydroxy-2,3,4,5-tetrahydrodipicolinate + H2O (R10147, EC 4.3.3.7). Catalysed by 4-hydroxy-tetrahydrodipicolinate synthase: Isova_1233, Isova_1902, Isova_2279.
  L-2,4-Diaminobutanoate <=> 1,3-Diaminopropane. L-2,4-Diaminobutanoate <=> 1,3-Diaminopropane + CO2 (R07650, EC 4.1.1.86). Catalysed by L-2,4-diaminobutyrate decarboxylase: Isova_0622.
  2-Oxohept-3-enedioate <=> 2,4-Dihydroxyhept-2-enedioate. 2-Oxohept-3-enedioate + H2O <=> 2,4-Dihydroxyhept-2-enedioate (R04132, EC 4.2.1.-). Catalysed by 2-oxo-hept-3-ene-1,7-dioate hydratase: Isova_1681.
  3-Oxopimeloyl-CoA <=> Glutaryl-CoA. 3-Oxopimeloyl-CoA + CoA <=> Glutaryl-CoA + Acetyl-CoA (R05586, EC 2.3.1.16). Catalysed by acetyl-CoA acyltransferase: Isova_1759.
  Urea <=> HCO3- + Ammonia. Urea + 2 H2O <=> HCO3- + 2 Ammonia (R13420, EC 3.5.1.5). Catalysed by urease subunit alpha: Isova_2265; urease subunit gamma: Isova_2266.
  Ammonia <=> L-Glutamine. ATP + L-Glutamate + Ammonia <=> ADP + Orthophosphate + L-Glutamine (R00253, EC 6.3.1.2). Catalysed by glutamine synthetase: Isova_1863, Isova_1867.
  Acrylic acid <=> Acrylamide. Acrylic acid + Ammonia <=> Acrylamide + H2O (R05551, EC 3.5.1.4). Catalysed by amidase: Isova_0329, Isova_2705, Isova_2706.
  3'-Phosphoadenylyl sulfate <=> Adenylyl sulfate. 3'-Phosphoadenylyl sulfate + H2O <=> Adenylyl sulfate + Orthophosphate (R00508, EC 3.1.3.7). Catalysed by 3'(2'), 5'-bisphosphate nucleotidase: Isova_2379.
  O-Succinyl-L-homoserine + Hydrogen sulfide <=> L-Homocysteine + Succinate (R01288, EC 2.5.1.48, 2.5.1.-). Catalysed by cystathionine gamma-synthase: Isova_2102, Isova_2469; O-succinylhomoserine sulfhydrylase: Isova_0326.
  Thiosulfate <=> Sulfite. Thiosulfate + Cyanide ion <=> Sulfite + Thiocyanate (R01931, EC 2.8.1.1). Catalysed by thiosulfate/3-mercaptopyruvate sulfurtransferase: Isova_0710, Isova_0856.
  D-Glucose 1-phosphate <=> UDP-glucose. UTP + D-Glucose 1-phosphate <=> Diphosphate + UDP-glucose (R00289, EC 2.7.7.9). Catalysed by UTP--glucose-1-phosphate uridylyltransferase: Isova_1531.
  UDP-glucose <=> UDP-glucuronate. UDP-glucose + H2O + 2 NAD+ <=> UDP-glucuronate + 2 NADH + 2 H+ (R00286, EC 1.1.1.22). Catalysed by UDPglucose 6-dehydrogenase: Isova_2394.
  O-Phospho-L-serine <=> L-Serine. O-Phospho-L-serine + H2O <=> L-Serine + Orthophosphate (R00582, EC 3.1.3.3). Catalysed by phosphoserine phosphatase: Isova_1385.
  Ethanol <=> Acetaldehyde. Ethanol + NAD+ <=> Acetaldehyde + NADH + H+ (R00754, EC 1.1.1.1). Catalysed by alcohol dehydrogenase, propanol-preferring: Isova_1110.
  D-Fructose 1-phosphate <=> Glycerone phosphate. D-Fructose 1-phosphate <=> Glycerone phosphate + D-Glyceraldehyde (R02568, EC 4.1.2.13). Catalysed by fructose-bisphosphate aldolase, class II: Isova_0308.
  alpha-D-Glucose <=> beta-D-Glucose (R01602, EC 5.1.3.3). Catalysed by aldose 1-epimerase: Isova_2331.
  beta-D-Glucose <=> beta-D-Glucose 6-phosphate. ATP + beta-D-Glucose <=> ADP + beta-D-Glucose 6-phosphate (R01600, EC 2.7.1.2). Catalysed by glucokinase: Isova_1817.
  beta-D-Glucose <=> beta-D-Glucose 6-phosphate. Polyphosphate + beta-D-Glucose <=> Polyphosphate + beta-D-Glucose 6-phosphate (R02187, EC 2.7.1.63). Catalysed by polyphosphate glucokinase: Isova_0687, Isova_1870.
  alpha-D-Glucose <=> alpha-D-Glucose 6-phosphate. ATP + alpha-D-Glucose <=> ADP + alpha-D-Glucose 6-phosphate (R01786, EC 2.7.1.2). Catalysed by glucokinase: Isova_1817.
  alpha-D-Glucose <=> alpha-D-Glucose 6-phosphate. Polyphosphate + alpha-D-Glucose <=> Polyphosphate + alpha-D-Glucose 6-phosphate (R02189, EC 2.7.1.63). Catalysed by polyphosphate glucokinase: Isova_0687, Isova_1870.
  D-Glucose 1-phosphate <=> alpha-D-Glucose 6-phosphate (R00959, EC 5.4.2.2). Catalysed by phosphoglucomutase: Isova_0234.
  Benzoyl phosphate <=> Benzoate. Benzoyl phosphate + H2O <=> Benzoate + Orthophosphate (R01421, EC 3.6.1.7). Catalysed by acylphosphatase: Isova_1516.
  D-Glucuronate <=> D-Fructuronate (R01482, EC 5.3.1.12). Catalysed by glucuronate isomerase: Isova_0464.
  Pyridoxamine <=> Pyridoxal. Pyridoxamine + H2O + Oxygen <=> Pyridoxal + Ammonia + Hydrogen peroxide (R01710, EC 1.4.3.5). Catalysed by pyridoxamine 5'-phosphate oxidase: Isova_2019.
  Pyridoxine <=> Pyridoxal. Pyridoxine + Oxygen <=> Pyridoxal + Hydrogen peroxide (R01711, EC 1.4.3.5). Catalysed by pyridoxamine 5'-phosphate oxidase: Isova_2019.
  L-Homoserine <=> O-Phospho-L-homoserine. ATP + L-Homoserine <=> ADP + O-Phospho-L-homoserine (R01771, EC 2.7.1.39). Catalysed by homoserine kinase: Isova_2314.
  O-Phospho-L-homoserine <=> L-Threonine. O-Phospho-L-homoserine + H2O <=> L-Threonine + Orthophosphate (R01466, EC 4.2.3.1). Catalysed by threonine synthase: Isova_2315.
  L-Threonine <=> Glycine. L-Threonine <=> Glycine + Acetaldehyde (R00751, EC 4.1.2.48). Catalysed by threonine aldolase: Isova_0148.
  L-Homoserine <=> L-Aspartate 4-semialdehyde. L-Homoserine + NAD+ <=> L-Aspartate 4-semialdehyde + NADH + H+ (R01773, EC 1.1.1.3). Catalysed by homoserine dehydrogenase: Isova_2316.
  L-Homoserine <=> L-Aspartate 4-semialdehyde. L-Homoserine + NADP+ <=> L-Aspartate 4-semialdehyde + NADPH + H+ (R01775, EC 1.1.1.3). Catalysed by homoserine dehydrogenase: Isova_2316.
  L-Homoserine <=> O-Succinyl-L-homoserine. Succinyl-CoA + L-Homoserine <=> CoA + O-Succinyl-L-homoserine (R01777, EC 2.3.1.46). Catalysed by homoserine O-acetyltransferase/O-succinyltransferase: Isova_2664.
  Pectate <=> 4-(4-Deoxy-alpha-D-gluc-4-enuronosyl)-D-galacturonate. Pectate <=> 4-(4-Deoxy-alpha-D-gluc-4-enuronosyl)-D-galacturonate + Pectate (R02361, EC 4.2.2.2, 4.2.2.9). Catalysed by pectate lyase: Isova_0026, Isova_0504; pectate disaccharide-lyase: Isova_1147.
  L-Rhamnose <=> L-Rhamnulose (R02437, EC 5.3.1.14). Catalysed by L-rhamnose isomerase / sugar isomerase: Isova_0480.
  L-Rhamnulose <=> L-Rhamnulose 1-phosphate. ATP + L-Rhamnulose <=> ADP + L-Rhamnulose 1-phosphate (R03014, EC 2.7.1.5). Catalysed by rhamnulokinase: Isova_0483.
  (S)-Lactate <=> Pyruvate. (S)-Lactate + NAD+ <=> Pyruvate + NADH + H+ (R00703, EC 1.1.1.27). Catalysed by L-lactate dehydrogenase: Isova_1262.
  D-Mannonate <=> D-Fructuronate. D-Mannonate + NAD+ <=> D-Fructuronate + NADH + H+ (R02454, EC 1.1.1.57). Catalysed by fructuronate reductase: Isova_0466.
  N-Succinyl-LL-2,6-diaminoheptanedioate <=> LL-2,6-Diaminoheptanedioate. N-Succinyl-LL-2,6-diaminoheptanedioate + H2O <=> Succinate + LL-2,6-Diaminoheptanedioate (R02734, EC 3.5.1.18). Catalysed by succinyl-diaminopimelate desuccinylase: Isova_0945.
  LL-2,6-Diaminoheptanedioate <=> meso-2,6-Diaminoheptanedioate (R02735, EC 5.1.1.7). Catalysed by diaminopimelate epimerase: Isova_1258.
  meso-2,6-Diaminoheptanedioate <=> L-Lysine. meso-2,6-Diaminoheptanedioate <=> L-Lysine + CO2 (R00451, EC 4.1.1.20). Catalysed by diaminopimelate decarboxylase: Isova_2318.
  2-Carboxy-2,5-dihydro-5-oxofuran-2-acetate <=> 3-Carboxy-cis,cis-muconate (R03307, EC 5.5.1.2). Catalysed by 3-carboxy-cis,cis-muconate cycloisomerase: Isova_0203.
  D-Allose 6-phosphate <=> D-Allulose 6-phosphate (R09030, EC 5.3.1.6). Catalysed by ribose 5-phosphate isomerase B: Isova_1069.
  7-Methyl-3-oxo-6-octenoyl-CoA <=> 5-Methylhex-4-enoyl-CoA + Acetyl-CoA. 7-Methyl-3-oxo-6-octenoyl-CoA + CoA <=> 5-Methylhex-4-enoyl-CoA + Acetyl-CoA (R08091, EC 2.3.1.16). Catalysed by acetyl-CoA acyltransferase: Isova_1759.
  5-Methyl-3-oxo-4-hexenoyl-CoA <=> 3-Methylcrotonyl-CoA. 5-Methyl-3-oxo-4-hexenoyl-CoA + CoA <=> 3-Methylcrotonyl-CoA + Acetyl-CoA (R08095, EC 2.3.1.16). Catalysed by acetyl-CoA acyltransferase: Isova_1759.
  O-Phospho-L-serine <=> 3-Phosphonooxypyruvate. O-Phospho-L-serine + 2-Oxoglutarate <=> 3-Phosphonooxypyruvate + L-Glutamate (R04173, EC 2.6.1.52). Catalysed by phosphoserine aminotransferase: Isova_2582.
  2,3,4,5-Tetrahydrodipicolinate <=> (2S,4S)-4-Hydroxy-2,3,4,5-tetrahydrodipicolinate. 2,3,4,5-Tetrahydrodipicolinate + NAD+ + H2O <=> (2S,4S)-4-Hydroxy-2,3,4,5-tetrahydrodipicolinate + NADH + H+ (R04198, EC 1.17.1.8). Catalysed by 4-hydroxy-tetrahydrodipicolinate reductase: Isova_1226.
  2,3,4,5-Tetrahydrodipicolinate <=> (2S,4S)-4-Hydroxy-2,3,4,5-tetrahydrodipicolinate. 2,3,4,5-Tetrahydrodipicolinate + NADP+ + H2O <=> (2S,4S)-4-Hydroxy-2,3,4,5-tetrahydrodipicolinate + NADPH + H+ (R04199, EC 1.17.1.8). Catalysed by 4-hydroxy-tetrahydrodipicolinate reductase: Isova_1226.
  2,3,4,5-Tetrahydrodipicolinate <=> N-Succinyl-2-L-amino-6-oxoheptanedioate. Succinyl-CoA + 2,3,4,5-Tetrahydrodipicolinate + H2O <=> CoA + N-Succinyl-2-L-amino-6-oxoheptanedioate (R04365, EC 2.3.1.117). Catalysed by 2,3,4,5-tetrahydropyridine-2,6-dicarboxylate N-succinyltransferase: Isova_0944.
  N-Succinyl-LL-2,6-diaminoheptanedioate <=> N-Succinyl-2-L-amino-6-oxoheptanedioate. N-Succinyl-LL-2,6-diaminoheptanedioate + 2-Oxoglutarate <=> N-Succinyl-2-L-amino-6-oxoheptanedioate + L-Glutamate (R04475, EC 2.6.1.17). Catalysed by acetylornithine/N-succinyldiaminopimelate aminotransferase: Isova_1342; N-succinyldiaminopimelate aminotransferase: Isova_0999.
  3-Sulfocatechol <=> 2-Hydroxymuconate. 3-Sulfocatechol + Oxygen + H2O <=> 2-Hydroxymuconate + Sulfite (R07795, EC 1.13.11.2). Catalysed by catechol 2,3-dioxygenase: Isova_1091.
  trans-3-Chloro-2-propene-1-ol <=> trans-3-Chloroallyl aldehyde. trans-3-Chloro-2-propene-1-ol + NAD+ <=> trans-3-Chloroallyl aldehyde + NADH + H+ (R05233, EC 1.1.1.1). Catalysed by alcohol dehydrogenase, propanol-preferring: Isova_1110.
  cis-3-Chloro-2-propene-1-ol <=> cis-3-Chloroallyl aldehyde. cis-3-Chloro-2-propene-1-ol + NAD+ <=> cis-3-Chloroallyl aldehyde + NADH + H+ (R05234, EC 1.1.1.1). Catalysed by alcohol dehydrogenase, propanol-preferring: Isova_1110.
  3-Vinylcatechol <=> 2-Hydroxy-6-oxoocta-2,4,7-trienoate. 3-Vinylcatechol + Oxygen <=> 2-Hydroxy-6-oxoocta-2,4,7-trienoate (R05404, EC 1.13.11.2). Catalysed by catechol 2,3-dioxygenase: Isova_1091.
  Benzoylacetyl-CoA <=> Benzoyl-CoA. Benzoylacetyl-CoA + CoA <=> Benzoyl-CoA + Acetyl-CoA (R05506, EC 2.3.1.16). Catalysed by acetyl-CoA acyltransferase: Isova_1759.
  Phenylpropanoate <=> cis-3-(Carboxy-ethyl)-3,5-cyclo-hexadiene-1,2-diol. Phenylpropanoate + Oxygen + NADH + H+ <=> cis-3-(Carboxy-ethyl)-3,5-cyclo-hexadiene-1,2-diol + NAD+ (R06782, EC 1.14.12.19). Catalysed by 3-phenylpropionate/trans-cinnamate dioxygenase ferredoxin reductase component: Isova_0767, Isova_2708; 3-phenylpropionate/trans-cinnamate dioxygenase ferredoxin component: Isova_1370.
  4-Chlorocatechol <=> 5-Chloro-2-hydroxymuconic semialdehyde. 4-Chlorocatechol + Oxygen <=> 5-Chloro-2-hydroxymuconic semialdehyde (R05406, EC 1.13.11.2). Catalysed by catechol 2,3-dioxygenase: Isova_1091.
  D-Mannonate <=> 2-Dehydro-3-deoxy-D-gluconate. D-Mannonate <=> 2-Dehydro-3-deoxy-D-gluconate + H2O (R05606, EC 4.2.1.8). Catalysed by mannonate dehydratase: Isova_2036, Isova_2541.
  1-Hydroxymethylnaphthalene <=> 1-Naphthaldehyde. 1-Hydroxymethylnaphthalene + NAD+ <=> 1-Naphthaldehyde + NADH + H+ (R06917, EC 1.1.1.1). Catalysed by alcohol dehydrogenase, propanol-preferring: Isova_1110.
  (2-Naphthyl)methanol <=> 2-Naphthaldehyde. (2-Naphthyl)methanol + NAD+ <=> 2-Naphthaldehyde + NADH + H+ (R06927, EC 1.1.1.1). Catalysed by alcohol dehydrogenase, propanol-preferring: Isova_1110.
  2-Phenylacetamide <=> Phenylacetic acid. 2-Phenylacetamide + H2O <=> Phenylacetic acid + Ammonia (R02540, EC 3.5.1.4). Catalysed by amidase: Isova_0329, Isova_2705, Isova_2706.
  Benzamide <=> Benzoate. Benzamide + H2O <=> Benzoate + Ammonia (R05590, EC 3.5.1.4). Catalysed by amidase: Isova_0329, Isova_2705, Isova_2706.
  L-Fucose <=> L-Fucono-1,5-lactone. L-Fucose + NAD+ <=> L-Fucono-1,5-lactone + NADH + H+ (R08926, EC 1.1.1.122). Catalysed by D-threo-aldose 1-dehydrogenase: Isova_0371.
  Methanesulfonic acid <=> Sulfite. Methanesulfonic acid + Reduced FMN + Oxygen <=> FMN + Sulfite + H2O + Formaldehyde (R10206, EC 1.14.14.34, 1.14.14.5). Catalysed by FMN reductase: Isova_1554, Isova_2457.
  3,24-Dioxocholest-4-en-26-oyl-CoA <=> 3-Oxochol-4-en-24-oyl-CoA. 3,24-Dioxocholest-4-en-26-oyl-CoA + CoA <=> 3-Oxochol-4-en-24-oyl-CoA + Propanoyl-CoA (R13467, EC 2.3.1.16). Catalysed by acetyl-CoA acyltransferase: Isova_1759.
  3,22-Dioxochol-4-en-24-oyl-CoA <=> 3-Oxopregnene-20-carboxyl-CoA. 3,22-Dioxochol-4-en-24-oyl-CoA + CoA <=> 3-Oxopregnene-20-carboxyl-CoA + Acetyl-CoA (R13471, EC 2.3.1.16). Catalysed by acetyl-CoA acyltransferase: Isova_1759.
  3-[(3aS,4S,5R,7aS)-5-Hydroxy-7a-methyl-1-oxooctahydro-1H-inden-4-yl]-3-oxopropanoyl-CoA <=> (3aS,4S,5R,7aS)-5-Hydroxy-7a-methyl-1-oxooctahydro-1H-indene-4-carboxyl-CoA + Acetyl-CoA. 3-[(3aS,4S,5R,7aS)-5-Hydroxy-7a-methyl-1-oxooctahydro-1H-inden-4-yl]-3-oxopropanoyl-CoA + CoA <=> (3aS,4S,5R,7aS)-5-Hydroxy-7a-methyl-1-oxooctahydro-1H-indene-4-carboxyl-CoA + Acetyl-CoA (R13479, EC 2.3.1.16). Catalysed by acetyl-CoA acyltransferase: Isova_1759.
  9-Carboxy-6-methyl-3,7-dioxononanoyl-CoA <=> 7-Carboxy-4-methyl-5-oxoheptanoyl-CoA. 9-Carboxy-6-methyl-3,7-dioxononanoyl-CoA + CoA <=> 7-Carboxy-4-methyl-5-oxoheptanoyl-CoA + Acetyl-CoA (R13483, EC 2.3.1.16). Catalysed by acetyl-CoA acyltransferase: Isova_1759.

Other genes on the map
  Isova_1422: Alcohol dehydrogenase GroES domain protein [K22969; EC 1.1.1.47]

Modules complete in this genome
  Pentose phosphate pathway (Pentose phosphate cycle) (M00004)
  Pentose phosphate pathway, oxidative phase, glucose-6P => ribulose-5P (M00006)
  Pentose phosphate pathway, non-oxidative phase, fructose-6P => ribose-5P (M00007)
  Phosphate acetyltransferase-acetate kinase pathway, acetyl-CoA => acetate (M00579)
  CAM (Crassulacean acid metabolism), dark (M00168)
  Methylcitrate cycle (M00982)
